A KEGG organism pathway
Organism: Streptomyces coeruleorubidus (Prokaryotes > Bacteria > Actinomycetota > Streptomyces)
Projected from a reference pathway through KEGG orthologs, so not all of it need apply to this organism.

Reaction sequence 1
1. beta-D-Glucose 6-phosphate => D-Glucono-1,5-lactone 6-phosphate. beta-D-Glucose 6-phosphate + NADP+ <=> D-Glucono-1,5-lactone 6-phosphate + NADPH + H+ (R02736, EC 1.1.1.363, 1.1.1.49). Catalysed by glucose-6-phosphate 1-dehydrogenase: CP976_11085, CP976_36465. Alternatively: beta-D-Glucose 6-phosphate + NAD+ <=> D-Glucono-1,5-lactone 6-phosphate + NADH + H+ (R10907, EC 1.1.1.363). Catalysed by glucose-6-phosphate 1-dehydrogenase: CP976_11085, CP976_36465.
2. D-Glucono-1,5-lactone 6-phosphate => 6-Phospho-D-gluconate. D-Glucono-1,5-lactone 6-phosphate + H2O <=> 6-Phospho-D-gluconate (R02035, EC 3.1.1.31). Catalysed by 6-phosphogluconolactonase: pgl (CP976_11095); 6-phosphogluconolactonase: CP976_38895.
3. 6-Phospho-D-gluconate => D-Ribulose 5-phosphate. 6-Phospho-D-gluconate + NADP+ <=> D-Ribulose 5-phosphate + CO2 + NADPH + H+ (R01528, EC 1.1.1.44). Catalysed by 6-phosphogluconate dehydrogenase: gnd (CP976_22035), gnd (CP976_36450), gndA (CP976_37810). Alternatively: 6-Phospho-D-gluconate + NAD+ <=> D-Ribulose 5-phosphate + CO2 + NADH + H+ (R10221, EC 1.1.1.343). Catalysed by 6-phosphogluconate dehydrogenase: gnd, gndA.
4. D-Ribulose 5-phosphate <=> D-Xylulose 5-phosphate (R01529, EC 5.1.3.1). Catalysed by ribulose-phosphate 3-epimerase: rpe (CP976_08290).
5. From the product of step 3: D-Ribulose 5-phosphate <=> D-Ribose 5-phosphate. D-Ribose 5-phosphate <=> D-Ribulose 5-phosphate (R01056, EC 5.3.1.6). Catalysed by ribose 5-phosphate isomerase B: CP976_06515, CP976_15295.
6. D-Ribose 5-phosphate + D-Xylulose 5-phosphate <=> Sedoheptulose 7-phosphate + D-Glyceraldehyde 3-phosphate. Sedoheptulose 7-phosphate + D-Glyceraldehyde 3-phosphate <=> D-Ribose 5-phosphate + D-Xylulose 5-phosphate (R01641, EC 2.2.1.1). Catalysed by transketolase: CP976_02560, CP976_02565, CP976_02590, CP976_02595, CP976_11075, CP976_35430, CP976_36475, CP976_37265.
7. Sedoheptulose 7-phosphate + D-Glyceraldehyde 3-phosphate <=> D-Erythrose 4-phosphate + D-Fructose 6-phosphate (R08575, EC 2.2.1.2). Catalysed by transaldolase: tal (CP976_00535), tal (CP976_11080), tal (CP976_36470).
8. D-Erythrose 4-phosphate + D-Xylulose 5-phosphate <=> D-Fructose 6-phosphate + D-Glyceraldehyde 3-phosphate. D-Fructose 6-phosphate + D-Glyceraldehyde 3-phosphate <=> D-Erythrose 4-phosphate + D-Xylulose 5-phosphate (R01067, EC 2.2.1.1). Catalysed by transketolase: CP976_02560, CP976_02565, CP976_02590, CP976_02595, CP976_11075, CP976_35430, CP976_36475, CP976_37265.
9. D-Fructose 6-phosphate <=> alpha-D-Glucose 6-phosphate. alpha-D-Glucose 6-phosphate <=> D-Fructose 6-phosphate (R13199, EC 5.3.1.9). Catalysed by glucose-6-phosphate isomerase: CP976_11145, CP976_36455; glucose/mannose-6-phosphate isomerase: CP976_38420.
10. alpha-D-Glucose 6-phosphate <=> beta-D-Glucose 6-phosphate (R02739, EC 5.3.1.9). Catalysed by glucose-6-phosphate isomerase: CP976_11145, CP976_36455; glucose/mannose-6-phosphate isomerase: CP976_38420.

Reaction sequence 2
1. alpha-D-Glucose => alpha-D-Glucose 6-phosphate. ATP + alpha-D-Glucose <=> ADP + alpha-D-Glucose 6-phosphate (R01786, EC 2.7.1.2). Catalysed by glucokinase: CP976_05060, CP976_12285, CP976_20045, CP976_34910. Alternatively: Polyphosphate + alpha-D-Glucose <=> Polyphosphate + alpha-D-Glucose 6-phosphate (R02189, EC 2.7.1.63). Catalysed by polyphosphate glucokinase: CP976_27975.
2. alpha-D-Glucose 6-phosphate <=> D-Fructose 6-phosphate. Reaction R13199 (CP976_11145, CP976_36455, CP976_38420), as in step 9 of reaction sequence 1.
3. D-Fructose 6-phosphate => D-Fructose 1,6-bisphosphate. ATP + D-Fructose 6-phosphate <=> ADP + D-Fructose 1,6-bisphosphate (R00756, EC 2.7.1.11). Catalysed by ATP-dependent phosphofructokinase / diphosphate-dependent phosphofructokinase: CP976_06445, CP976_12250, CP976_29820.
4. D-Fructose 1,6-bisphosphate <=> Glycerone phosphate + D-Glyceraldehyde 3-phosphate (R01068, EC 4.1.2.13). Catalysed by fructose-bisphosphate aldolase, class II: CP976_04595, CP976_05580, CP976_23545.
5. Glycerone phosphate <=> D-Glyceraldehyde 3-phosphate. D-Glyceraldehyde 3-phosphate <=> Glycerone phosphate (R01015, EC 5.3.1.1). Catalysed by triosephosphate isomerase (TIM): CP976_11160.
6. D-Glyceraldehyde 3-phosphate <=> 3-Phospho-D-glyceroyl phosphate. D-Glyceraldehyde 3-phosphate + Orthophosphate + NAD+ <=> 3-Phospho-D-glyceroyl phosphate + NADH + H+ (R01061, EC 1.2.1.12). Catalysed by glyceraldehyde 3-phosphate dehydrogenase (phosphorylating): gap (CP976_00640), gap (CP976_11170), CP976_40020.
7. 3-Phospho-D-glyceroyl phosphate <=> 3-Phospho-D-glycerate. ATP + 3-Phospho-D-glycerate <=> ADP + 3-Phospho-D-glyceroyl phosphate (R01512, EC 2.7.2.3). Catalysed by phosphoglycerate kinase: CP976_11165.
8. 3-Phospho-D-glycerate <=> 2-Phospho-D-glycerate. 2-Phospho-D-glycerate <=> 3-Phospho-D-glycerate (R01518, EC 5.4.2.11). Catalysed by 2,3-bisphosphoglycerate-dependent phosphoglycerate mutase: CP976_20250; 2,3-bisphosphoglycerate-dependent phosphoglycerate mutase: CP976_03935.
9. 2-Phospho-D-glycerate <=> Phosphoenolpyruvate. 2-Phospho-D-glycerate <=> Phosphoenolpyruvate + H2O (R00658, EC 4.2.1.11). Catalysed by enolase 1/2/3: CP976_18085.
10. Phosphoenolpyruvate => Pyruvate. ATP + Pyruvate <=> ADP + Phosphoenolpyruvate (R00200, EC 2.7.1.40). Catalysed by pyruvate kinase: pyk (CP976_11625), pyk (CP976_29805).

Reaction sequence 3
1. Acetyl-CoA + Oxaloacetate <=> Citrate. Citrate + CoA <=> Acetyl-CoA + H2O + Oxaloacetate (R00351, EC 2.3.3.1). Catalysed by citrate synthase: CP976_15910, CP976_19610, CP976_31990, CP976_31995.
2. Citrate => Isocitrate. Citrate <=> cis-Aconitate + H2O (R01325, EC 4.2.1.3). Catalysed by aconitate hydratase A / 2-methylisocitrate dehydratase: CP976_33060. Then: Isocitrate <=> cis-Aconitate + H2O (R01900, EC 4.2.1.3). Catalysed by aconitate hydratase A / 2-methylisocitrate dehydratase: CP976_33060. Alternatively: Citrate <=> Isocitrate (R01324, EC 4.2.1.3). Catalysed by aconitate hydratase A / 2-methylisocitrate dehydratase: CP976_33060.
3. Isocitrate => 2-Oxoglutarate. Isocitrate + NADP+ <=> Oxalosuccinate + NADPH + H+ (R01899, EC 1.1.1.42). Catalysed by isocitrate dehydrogenase: CP976_37595. Then: Oxalosuccinate <=> 2-Oxoglutarate + CO2 (R00268, EC 1.1.1.42). Catalysed by isocitrate dehydrogenase: CP976_37595. Alternatively: Isocitrate + NADP+ <=> 2-Oxoglutarate + CO2 + NADPH + H+ (R00267, EC 1.1.1.42). Catalysed by isocitrate dehydrogenase: CP976_37595.
4. 2-Oxoglutarate + Enzyme N6-(lipoyl)lysine => [Dihydrolipoyllysine-residue succinyltransferase] S-succinyldihydrolipoyllysine. 2-Oxoglutarate + Thiamin diphosphate <=> 3-Carboxy-1-hydroxypropyl-ThPP + CO2 (R00621, EC 1.2.4.2). Catalysed by multifunctional 2-oxoglutarate metabolism enzyme: CP976_29020. Then: 3-Carboxy-1-hydroxypropyl-ThPP + Enzyme N6-(lipoyl)lysine <=> [Dihydrolipoyllysine-residue succinyltransferase] S-succinyldihydrolipoyllysine + Thiamin diphosphate (R03316, EC 1.2.4.2). Catalysed by multifunctional 2-oxoglutarate metabolism enzyme: CP976_29020. Alternatively: 2-Oxoglutarate + Enzyme N6-(lipoyl)lysine <=> [Dihydrolipoyllysine-residue succinyltransferase] S-succinyldihydrolipoyllysine + CO2 (R01700, EC 1.2.4.2). Catalysed by multifunctional 2-oxoglutarate metabolism enzyme: CP976_29020.
5. [Dihydrolipoyllysine-residue succinyltransferase] S-succinyldihydrolipoyllysine => Succinyl-CoA + Enzyme N6-(dihydrolipoyl)lysine. Succinyl-CoA + Enzyme N6-(dihydrolipoyl)lysine <=> CoA + [Dihydrolipoyllysine-residue succinyltransferase] S-succinyldihydrolipoyllysine (R02570, EC 2.3.1.61). Catalysed by multifunctional 2-oxoglutarate metabolism enzyme: CP976_29020.
6. Enzyme N6-(dihydrolipoyl)lysine => Enzyme N6-(lipoyl)lysine. Enzyme N6-(dihydrolipoyl)lysine + NAD+ <=> Enzyme N6-(lipoyl)lysine + NADH + H+ (R07618, EC 1.8.1.4). Catalysed by dihydrolipoyl dehydrogenase: lpdA (CP976_12605).
Alternative to steps 4-5: 2-Oxoglutarate <=> Succinyl-CoA. 2 Reduced ferredoxin + Succinyl-CoA + CO2 + 2 H+ <=> 2 Oxidized ferredoxin + 2-Oxoglutarate + CoA (R01197, EC 1.2.7.11, 1.2.7.3). Catalysed by 2-oxoglutarate/2-oxoacid ferredoxin oxidoreductase subunit alpha: CP976_25735; 2-oxoglutarate/2-oxoacid ferredoxin oxidoreductase subunit beta: CP976_25730.
7. Succinyl-CoA <=> Succinate. ATP + Succinate + CoA <=> ADP + Orthophosphate + Succinyl-CoA (R00405, EC 6.2.1.5). Catalysed by succinyl-CoA synthetase alpha subunit: sucD (CP976_26670), sucD (CP976_36270); succinyl-CoA synthetase beta subunit: CP976_26665, CP976_36265.
8. Succinate <=> Fumarate. Quinone + Succinate <=> Hydroquinone + Fumarate (R02164, EC 1.3.5.1). Catalysed by succinate dehydrogenase flavoprotein subunit: CP976_26960, CP976_28060, CP976_38080; succinate dehydrogenase iron-sulfur subunit: CP976_26955, CP976_28055, CP976_38085; succinate dehydrogenase cytochrome b subunit: sdhC (CP976_26970), CP976_38075; succinate dehydrogenase membrane anchor subunit: CP976_26965.
9. Fumarate <=> (S)-Malate. (S)-Malate <=> Fumarate + H2O (R01082, EC 4.2.1.2). Catalysed by fumarate hydratase, class I: CP976_27930; fumarate hydratase, class II: CP976_27920.
10. (S)-Malate <=> Oxaloacetate. (S)-Malate + NAD+ <=> Oxaloacetate + NADH + H+ (R00342, EC 1.1.1.37). Catalysed by malate dehydrogenase: CP976_26760.

Reaction sequence 4
1. Glycine + Lipoylprotein <=> [Protein]-S8-aminomethyldihydrolipoyllysine + CO2 (R03425, EC 1.4.4.2). Catalysed by glycine cleavage system P protein (glycine dehydrogenase): gcvP (CP976_07820).
2. [Protein]-S8-aminomethyldihydrolipoyllysine + Tetrahydrofolate <=> Dihydrolipoylprotein + 5,10-Methylenetetrahydrofolate + Ammonia (R04125, EC 2.1.2.10). Catalysed by glycine cleavage system T protein (aminomethyltransferase): gcvT (CP976_30175).
3. Dihydrolipoylprotein => Lipoylprotein. Dihydrolipoylprotein + NAD+ <=> Lipoylprotein + NADH + H+ (R03815, EC 1.8.1.4). Catalysed by dihydrolipoyl dehydrogenase: lpdA.
4. From the substrate of step 2: Glycine + Tetrahydrofolate => Ammonia + 5,10-Methylenetetrahydrofolate. Glycine + Tetrahydrofolate + NAD+ <=> 5,10-Methylenetetrahydrofolate + Ammonia + CO2 + NADH + H+ (R01221, EC 1.4.1.27). Catalysed by glycine cleavage system P protein (glycine dehydrogenase): gcvP; dihydrolipoyl dehydrogenase: lpdA; glycine cleavage system T protein (aminomethyltransferase): gcvT; glycine cleavage system H protein: gcvH (CP976_30170).

Reaction sequence 5
1. 3-Phospho-D-glycerate => 3-Phosphonooxypyruvate. 3-Phospho-D-glycerate + NAD+ <=> 3-Phosphonooxypyruvate + NADH + H+ (R01513, EC 1.1.1.95). Catalysed by D-3-phosphoglycerate dehydrogenase / 2-oxoglutarate reductase: CP976_15380, CP976_30420.
2. 3-Phosphonooxypyruvate => O-Phospho-L-serine. O-Phospho-L-serine + 2-Oxoglutarate <=> 3-Phosphonooxypyruvate + L-Glutamate (R04173, EC 2.6.1.52). Catalysed by phosphoserine aminotransferase: serC (CP976_19700).
3. O-Phospho-L-serine => L-Serine. O-Phospho-L-serine + H2O <=> L-Serine + Orthophosphate (R00582, EC 3.1.3.3). Catalysed by phosphoserine phosphatase: serB (CP976_10240).

Reaction sequence 6
1. Propanoyl-CoA => (S)-Methylmalonyl-CoA. ATP + Propanoyl-CoA + HCO3- <=> ADP + Orthophosphate + (S)-Methylmalonyl-CoA (R01859, EC 6.4.1.3). Catalysed by propionyl-CoA carboxylase beta subunit: CP976_39740; acetyl-CoA/propionyl-CoA/long-chain acyl-CoA carboxylase, biotin carboxylase, biotin carboxyl carrier protein: CP976_27310; propionyl-CoA/long-chain acyl-CoA carboxylase carboxyl transferase subunit: CP976_27335; acyl-CoA carboxylase epsilon subunit: CP976_27330.
2. (S)-Methylmalonyl-CoA => (R)-Methylmalonyl-CoA. (R)-Methylmalonyl-CoA <=> (S)-Methylmalonyl-CoA (R02765, EC 5.1.99.1). Catalysed by methylmalonyl-CoA/ethylmalonyl-CoA epimerase: mce (CP976_29640).
3. (R)-Methylmalonyl-CoA <=> Succinyl-CoA (R00833, EC 5.4.99.2). Catalysed by methylmalonyl-CoA mutase: CP976_34565, CP976_34570; methylmalonyl-CoA mutase, N-terminal domain: CP976_27040.

Reaction sequence 7
1. Acetyl-CoA <=> Acetyl phosphate. Acetyl-CoA + Orthophosphate <=> CoA + Acetyl phosphate (R00230, EC 2.3.1.8). Catalysed by phosphate acetyltransferase: CP976_29815.
2. Acetyl phosphate <=> Acetate. ATP + Acetate <=> ADP + Acetyl phosphate (R00315, EC 2.7.2.1). Catalysed by acetate kinase: CP976_29810.

Reaction sequence 8 (genes listed for only part of it)
1. CO2 + D-Ribulose 1,5-bisphosphate => 3-Phospho-D-glycerate. Reaction R00024. No gene is listed for this step.
2. 3-Phospho-D-glycerate <=> 3-Phospho-D-glyceroyl phosphate. Reaction R01512 (CP976_11165), as in step 7 of reaction sequence 2.
3. 3-Phospho-D-glyceroyl phosphate <=> D-Glyceraldehyde 3-phosphate. Reaction R01061 (gap, CP976_40020), as in step 6 of reaction sequence 2.
4. D-Glyceraldehyde 3-phosphate <=> Glycerone phosphate. Reaction R01015 (CP976_11160), as in step 5 of reaction sequence 2.
5. D-Glyceraldehyde 3-phosphate + Glycerone phosphate <=> D-Fructose 1,6-bisphosphate. Reaction R01068 (CP976_04595, CP976_05580, CP976_23545), as in step 4 of reaction sequence 2.
6. D-Fructose 1,6-bisphosphate => D-Fructose 6-phosphate. D-Fructose 1,6-bisphosphate + H2O <=> D-Fructose 6-phosphate + Orthophosphate (R00762, EC 3.1.3.11). Catalysed by fructose-1,6-bisphosphatase II: glpX (CP976_27945).
7. D-Fructose 6-phosphate + D-Glyceraldehyde 3-phosphate <=> D-Erythrose 4-phosphate + D-Xylulose 5-phosphate. Reaction R01067 (CP976_02560, CP976_02565, CP976_02590, CP976_02595, CP976_11075, CP976_35430, CP976_36475, CP976_37265), as in step 8 of reaction sequence 1.
8. D-Erythrose 4-phosphate + Glycerone phosphate => Sedoheptulose 1,7-bisphosphate. Sedoheptulose 1,7-bisphosphate <=> Glycerone phosphate + D-Erythrose 4-phosphate (R01829, EC 4.1.2.13). Catalysed by fructose-bisphosphate aldolase, class II: CP976_04595, CP976_05580, CP976_23545.
9. From the product of step 7: D-Erythrose 4-phosphate + D-Fructose 6-phosphate <=> Sedoheptulose 7-phosphate + D-Glyceraldehyde 3-phosphate. Reaction R08575 (tal), as in step 7 of reaction sequence 1.
10. From the product of step 8: Sedoheptulose 1,7-bisphosphate => Sedoheptulose 7-phosphate. Reaction R01845. No gene is listed for this step.
11. Sedoheptulose 7-phosphate + D-Glyceraldehyde 3-phosphate <=> D-Ribose 5-phosphate + D-Xylulose 5-phosphate. Reaction R01641 (CP976_02560, CP976_02565, CP976_02590, CP976_02595, CP976_11075, CP976_35430, CP976_36475, CP976_37265), as in step 6 of reaction sequence 1.
12. D-Ribose 5-phosphate <=> D-Ribulose 5-phosphate. Reaction R01056 (CP976_06515, CP976_15295), as in step 5 of reaction sequence 1.
13. From the product of step 11: D-Xylulose 5-phosphate <=> D-Ribulose 5-phosphate. Reaction R01529 (rpe), as in step 4 of reaction sequence 1.
14. D-Ribulose 5-phosphate => D-Ribulose 1,5-bisphosphate. Reaction R01523. No gene is listed for this step.

Reaction sequence 9 (genes listed for only part of it)
1. Acetyl-CoA <=> Pyruvate. 2 Reduced ferredoxin + Acetyl-CoA + CO2 + 2 H+ <=> 2 Oxidized ferredoxin + Pyruvate + CoA (R01196, EC 1.2.7.11). Catalysed by 2-oxoglutarate/2-oxoacid ferredoxin oxidoreductase subunit alpha: CP976_25735; 2-oxoglutarate/2-oxoacid ferredoxin oxidoreductase subunit beta: CP976_25730.
2. Pyruvate => Phosphoenolpyruvate. ATP + Pyruvate + Orthophosphate <=> AMP + Phosphoenolpyruvate + Diphosphate (R00206, EC 2.7.9.1). Catalysed by pyruvate, orthophosphate dikinase: CP976_03795, CP976_14540.
3. Phosphoenolpyruvate => Oxaloacetate. Orthophosphate + Oxaloacetate <=> H2O + Phosphoenolpyruvate + CO2 (R00345, EC 4.1.1.31). Catalysed by phosphoenolpyruvate carboxylase: CP976_18300.
4. Oxaloacetate <=> (S)-Malate. Reaction R00342 (CP976_26760), as in step 10 of reaction sequence 3.
5. (S)-Malate <=> Fumarate. Reaction R01082 (CP976_27930, CP976_27920), as in step 9 of reaction sequence 3.
6. Fumarate <=> Succinate. Reaction R02164 (CP976_26960, CP976_28060, CP976_38080, CP976_26955, CP976_28055, CP976_38085, sdhC, CP976_38075, CP976_26965), as in step 8 of reaction sequence 3.
7. Succinate <=> Succinyl-CoA. Reaction R00405 (sucD, CP976_26665, CP976_36265), as in step 7 of reaction sequence 3.
8. Succinyl-CoA <=> 2-Oxoglutarate. Reaction R01197 (CP976_25735, CP976_25730), as in the alternative to steps 4-5 of reaction sequence 3.
9. 2-Oxoglutarate <=> Isocitrate. Reaction R00267 (CP976_37595), as in step 3 of reaction sequence 3.
10. Isocitrate => cis-Aconitate. Reaction R01900 (CP976_33060), as in step 2 of reaction sequence 3.
11. cis-Aconitate => Citrate. Reaction R01325 (CP976_33060), as in step 2 of reaction sequence 3.
12. Citrate => (3S)-Citryl-CoA. Reaction R01322. No gene is listed for this step.
13. (3S)-Citryl-CoA => Oxaloacetate + Acetyl-CoA. Reaction R00354. No gene is listed for this step.

Reaction sequence 10 (genes listed for only part of it)
1. D-Gluconic acid => 2-Dehydro-3-deoxy-D-gluconate. Reaction R01538. No gene is listed for this step.
2. 2-Dehydro-3-deoxy-D-gluconate => 2-Dehydro-3-deoxy-6-phospho-D-gluconate. ATP + 2-Dehydro-3-deoxy-D-gluconate <=> ADP + 2-Dehydro-3-deoxy-6-phospho-D-gluconate (R01541, EC 2.7.1.45). Catalysed by 2-dehydro-3-deoxygluconokinase: CP976_01990, CP976_27585.
3. 2-Dehydro-3-deoxy-6-phospho-D-gluconate <=> D-Glyceraldehyde 3-phosphate + Pyruvate (R05605, EC 4.1.2.14). Catalysed by 2-dehydro-3-deoxyphosphogluconate aldolase / (4S)-4-hydroxy-2-oxoglutarate aldolase: CP976_01995, CP976_13430.
4. D-Glyceraldehyde 3-phosphate <=> 3-Phospho-D-glyceroyl phosphate. Reaction R01061 (gap, CP976_40020), as in step 6 of reaction sequence 2.
5. 3-Phospho-D-glyceroyl phosphate <=> 3-Phospho-D-glycerate. Reaction R01512 (CP976_11165), as in step 7 of reaction sequence 2.

Further reactions
Acetyl-CoA => Malonyl-CoA. ATP + Acetyl-CoA + HCO3- <=> ADP + Orthophosphate + Malonyl-CoA (R00742, EC 6.4.1.2). Catalysed by acetyl-CoA/propionyl-CoA/long-chain acyl-CoA carboxylase, biotin carboxylase, biotin carboxyl carrier protein: CP976_27310.
3-Hydroxypropionyl-CoA => Propenoyl-CoA. 3-Hydroxypropionyl-CoA <=> Propenoyl-CoA + H2O (R03045, EC 4.2.1.17). Catalysed by 3-hydroxyacyl-CoA dehydrogenase / enoyl-CoA hydratase / 3-hydroxybutyryl-CoA epimerase: CP976_36955.
Crotonoyl-CoA <=> (S)-3-Hydroxybutanoyl-CoA. (S)-3-Hydroxybutanoyl-CoA <=> Crotonoyl-CoA + H2O (R03026, EC 4.2.1.17). Catalysed by 3-hydroxyacyl-CoA dehydrogenase / enoyl-CoA hydratase / 3-hydroxybutyryl-CoA epimerase: CP976_36955.
(S)-3-Hydroxybutanoyl-CoA <=> Acetoacetyl-CoA. (S)-3-Hydroxybutanoyl-CoA + NAD+ <=> Acetoacetyl-CoA + NADH + H+ (R01975, EC 1.1.1.35). Catalysed by 3-hydroxyacyl-CoA dehydrogenase / enoyl-CoA hydratase / 3-hydroxybutyryl-CoA epimerase: CP976_36955.
Acetoacetyl-CoA <=> Acetyl-CoA. 2 Acetyl-CoA <=> CoA + Acetoacetyl-CoA (R00238, EC 2.3.1.16, 2.3.1.9). Catalysed by acetyl-CoA C-acetyltransferase: CP976_01040, CP976_03060, CP976_03940, CP976_11710, CP976_13635, CP976_18015, CP976_25145, CP976_29645, CP976_36950.
(2S)-Ethylmalonyl-CoA <=> (2R)-Ethylmalonyl-CoA (R09979, EC 5.1.99.1). Catalysed by methylmalonyl-CoA/ethylmalonyl-CoA epimerase: mce.
(2R)-Ethylmalonyl-CoA <=> (2S)-Methylsuccinyl-CoA (R09292, EC 5.4.99.63). Catalysed by ethylmalonyl-CoA mutase: CP976_35270.
Hydrogen peroxide => Oxygen. 2 Hydrogen peroxide <=> Oxygen + 2 H2O (R00009, EC 1.11.1.6). Catalysed by catalase: CP976_28655, CP976_34660, CP976_35525, CP976_40755.
Glycine => L-Serine. 5,10-Methylenetetrahydrofolate + Glycine + H2O <=> Tetrahydrofolate + L-Serine (R00945, EC 2.1.2.1). Catalysed by glycine hydroxymethyltransferase: CP976_02320, CP976_26860, CP976_29480, CP976_30165.
(S)-Malate <=> Pyruvate. (S)-Malate + NAD+ <=> Pyruvate + CO2 + NADH + H+ (R00214, EC 1.1.1.38). Catalysed by malate dehydrogenase (oxaloacetate-decarboxylating): CP976_01855, CP976_17230, CP976_23290, CP976_28980.
5,10-Methylenetetrahydromethanopterin => 5-Methyl-5,6,7,8-tetrahydromethanopterin. 5,10-Methylenetetrahydromethanopterin + Reduced coenzyme F420 <=> 5-Methyl-5,6,7,8-tetrahydromethanopterin + Coenzyme F420 (R04464, EC 1.5.98.2). Catalysed by 5,10-methylenetetrahydromethanopterin reductase: CP976_04140.
Acetate => Acetyl-CoA. ATP + Acetate + CoA <=> AMP + Diphosphate + Acetyl-CoA (R00235, EC 6.2.1.1). Catalysed by acetyl-CoA synthetase: acs (CP976_23900), CP976_34605.
10-Formyltetrahydrofolate => 5,10-Methenyltetrahydrofolate. 5,10-Methenyltetrahydrofolate + H2O <=> 10-Formyltetrahydrofolate + H+ (R01655, EC 3.5.4.9). Catalysed by methylenetetrahydrofolate dehydrogenase (NADP+) / methenyltetrahydrofolate cyclohydrolase: CP976_02345, CP976_26745, CP976_39385.
5,10-Methenyltetrahydrofolate => 5,10-Methylenetetrahydrofolate. 5,10-Methylenetetrahydrofolate + NADP+ <=> 5,10-Methenyltetrahydrofolate + NADPH (R01220, EC 1.5.1.5). Catalysed by methylenetetrahydrofolate dehydrogenase (NADP+) / methenyltetrahydrofolate cyclohydrolase: CP976_02345, CP976_26745, CP976_39385.
5,10-Methylenetetrahydrofolate => 5-Methyltetrahydrofolate. 5-Methyltetrahydrofolate + NAD+ <=> 5,10-Methylenetetrahydrofolate + NADH + H+ (R07168, EC 1.5.1.54). Catalysed by methylenetetrahydrofolate reductase (NADH): CP976_02375, metF (CP976_12170).
Propanoyl-CoA => Propenoyl-CoA. Electron-transferring flavoprotein + Propanoyl-CoA <=> Reduced electron-transferring flavoprotein + Propenoyl-CoA (R04432, EC 1.3.8.1). Catalysed by butyryl-CoA dehydrogenase: CP976_09640.
3-Oxopropanoate => Acetyl-CoA. 3-Oxopropanoate + CoA + NAD+ <=> Acetyl-CoA + CO2 + NADH + H+ (R00705, EC 1.2.1.18, 1.2.1.27). Catalysed by malonate-semialdehyde dehydrogenase (acetylating) / methylmalonate-semialdehyde dehydrogenase: mmsA (CP976_15855), CP976_37425.
3-Oxopropanoate => Acetyl-CoA. 3-Oxopropanoate + CoA + NADP+ <=> Acetyl-CoA + CO2 + NADPH + H+ (R00706, EC 1.2.1.18). Catalysed by malonate-semialdehyde dehydrogenase (acetylating) / methylmalonate-semialdehyde dehydrogenase: mmsA, CP976_37425.
D-Ribose 5-phosphate <=> 5-Phospho-alpha-D-ribose 1-diphosphate. ATP + D-Ribose 5-phosphate <=> AMP + 5-Phospho-alpha-D-ribose 1-diphosphate (R01049, EC 2.7.6.1). Catalysed by ribose-phosphate pyrophosphokinase: CP976_18275.
2-Oxoglutarate <=> L-Glutamate. L-Glutamate + NADP+ + H2O <=> 2-Oxoglutarate + Ammonia + NADPH + H+ (R00248, EC 1.4.1.3). Catalysed by glutamate dehydrogenase (NAD(P)+): CP976_37195.
(Z)-But-2-ene-1,2,3-tricarboxylate <=> (2S,3R)-3-Hydroxybutane-1,2,3-tricarboxylate. (2S,3R)-3-Hydroxybutane-1,2,3-tricarboxylate <=> (Z)-But-2-ene-1,2,3-tricarboxylate + H2O (R04425, EC 4.2.1.99). Catalysed by aconitate hydratase A / 2-methylisocitrate dehydratase: CP976_33060.
(S)-Malate <=> Acetyl-CoA + Glyoxylate. (S)-Malate + CoA <=> Acetyl-CoA + H2O + Glyoxylate (R00472, EC 2.3.3.9). Catalysed by malate synthase: CP976_34825.
Pyruvate => Acetyl-CoA. Pyruvate + CoA + NAD+ <=> Acetyl-CoA + CO2 + NADH + H+ (R00209, EC 1.2.1.104). Catalysed by pyruvate dehydrogenase E1 component: aceE (CP976_12620), aceE (CP976_13875); dihydrolipoyl dehydrogenase: lpdA; pyruvate dehydrogenase E2 component (dihydrolipoyllysine-residue acetyltransferase): CP976_03830, sucB (CP976_12610).
Butanoyl-CoA => Crotonoyl-CoA. Butanoyl-CoA + FAD <=> FADH2 + Crotonoyl-CoA (R01175, EC 1.3.8.1). Catalysed by butyryl-CoA dehydrogenase: CP976_09640.
Crotonoyl-CoA => Butanoyl-CoA. Butanoyl-CoA + NADP+ <=> Crotonoyl-CoA + NADPH + H+ (R09738, EC 1.3.1.86). Catalysed by crotonyl-CoA reductase: ccrA (CP976_35275).
(S)-3-Hydroxybutanoyl-CoA <=> Acetoacetyl-CoA. (S)-3-Hydroxybutanoyl-CoA + NADP+ <=> Acetoacetyl-CoA + NADPH + H+ (R01976, EC 1.1.1.157). Catalysed by 3-hydroxybutyryl-CoA dehydrogenase: CP976_03955, CP976_09030, CP976_22265, CP976_29575, CP976_35285.
2-Oxoglutarate => Succinyl-CoA. 2-Oxoglutarate + CoA + NAD+ <=> Succinyl-CoA + CO2 + NADH + H+ (R08549, EC 1.2.1.105). Catalysed by dihydrolipoyl dehydrogenase: lpdA; multifunctional 2-oxoglutarate metabolism enzyme: CP976_29020.
alpha-D-Glucose 6-phosphate <=> beta-D-Fructose 6-phosphate (R02740, EC 5.3.1.9). Catalysed by glucose-6-phosphate isomerase: CP976_11145, CP976_36455; glucose/mannose-6-phosphate isomerase: CP976_38420.
L-Serine => Ammonia + Pyruvate. L-Serine <=> Pyruvate + Ammonia (R00220, EC 4.3.1.17, 4.3.1.19). Catalysed by L-serine dehydratase: CP976_30160; threonine dehydratase: CP976_27465.
Formate => CO2. Formate + NAD+ <=> H+ + CO2 + NADH (R00519, EC 1.17.1.9). Catalysed by formate dehydrogenase subunit gamma: CP976_09520.
D-Gluconic acid => 6-Phospho-D-gluconate. ATP + D-Gluconic acid <=> ADP + 6-Phospho-D-gluconate (R01737, EC 2.7.1.12). Catalysed by gluconokinase: CP976_09500, CP976_41345.
Formaldehyde => Formate. Formaldehyde + NAD+ + H2O <=> Formate + NADH + H+ (R00604, EC 1.2.1.46). Catalysed by glutathione-independent formaldehyde dehydrogenase: CP976_18565.
Formaldehyde => Formate. S-(Hydroxymethyl)glutathione + NAD+ <=> S-Formylglutathione + NADH + H+ (R06983, EC 1.1.1.284). Catalysed by S-(hydroxymethyl)glutathione dehydrogenase / alcohol dehydrogenase: CP976_09665, CP976_13460.
D-Glucono-1,5-lactone => D-Gluconic acid. D-Glucono-1,5-lactone + H2O <=> D-Gluconic acid (R01519, EC 3.1.1.17). Catalysed by gluconolactonase: CP976_19300.

Other genes on the map
CP976_41340: theronine dehydrogenase [K22969; EC 1.1.1.47]

Name of this pathway: Carbon metabolism - Streptomyces coeruleorubidus
KEGG pathway scoe01200
Class: Pathway map

Carbon metabolism is the most basic aspect of life. This map presents an overall view of central carbon metabolism, where the number of carbons is shown for each compound denoted by a circle, excluding a cofactor (CoA, CoM, THF, or THMPT) that is replaced by an asterisk. The map contains carbon utilization pathways of glycolysis (map00010), pentose phosphate pathway (map00030), and citrate cycle (map00020), and six known carbon fixation pathways (map00710 and map00720) as well as some pathways of methane metabolism (map00680). The six carbon fixation pathways are: (1) reductive pentose phosphate cycle (Calvin cycle) in plants and cyanobacteria that perform oxygenic photosynthesis, (2) reductive citrate cycle in photosynthetic green sulfur bacteria and some chemolithoautotrophs, (3) 3-hydroxypropionate bi-cycle in photosynthetic green nonsulfur bacteria, two variants of 4-hydroxybutyrate pathways in Crenarchaeota called (4) hydroxypropionate-hydroxybutyrate cycle and (5) dicarboxylate-hydroxybutyrate cycle, and (6) reductive acetyl-CoA pathway in methanogenic bacteria.

Modules complete in this genome
Serine biosynthesis, glycerate-3P => serine (M00020)
Citrate cycle, first carbon oxidation, oxaloacetate => 2-oxoglutarate (M00010)
Citrate cycle, second carbon oxidation, 2-oxoglutarate => oxaloacetate (M00011)
Glycolysis, core module involving three-carbon compounds (M00002)
Pentose phosphate pathway (Pentose phosphate cycle) (M00004)
PRPP biosynthesis, ribose-5P => PRPP (M00005)
Pentose phosphate pathway, oxidative phase, glucose-6P => ribulose-5P (M00006)
Glycolysis (Embden-Meyerhof pathway), glucose => pyruvate (M00001)
Pentose phosphate pathway, non-oxidative phase, fructose-6P => ribose-5P (M00007)
Citrate cycle (TCA cycle, Krebs cycle) (M00009)
Propanoyl-CoA metabolism, propanoyl-CoA => succinyl-CoA (M00741)
Glycine cleavage system (M00621)
Phosphate acetyltransferase-acetate kinase pathway, acetyl-CoA => acetate (M00579)
CAM (Crassulacean acid metabolism), dark (M00168)
Pyruvate oxidation, pyruvate => acetyl-CoA (M00307)
